A KEGG organism pathway
Organism: Aeromonas dhakensis (Prokaryotes > Bacteria > other Gammaproteobacteria > Aeromonas)
The steps and any description are KEGG's general ones. This genome's genes are matched to them by orthology.

Reaction sequence 1:
1) Nitrate => Nitrite. Nitrite + Acceptor + H2O <=> Nitrate + Reduced acceptor (R00798, EC 1.7.99.-). Catalysed by nitrate reductase (cytochrome): CK627_18150; nitrate reductase (cytochrome), electron transfer subunit: CK627_18135. Alternatively: 2 Ferrocytochrome + Nitrate <=> 2 Ferricytochrome + Nitrite + H2O (R03071, EC 1.9.6.1). Catalysed by nitrate reductase (cytochrome): CK627_18150.
2) Nitrite => Ammonia. Ammonia + 3 NAD+ + 2 H2O <=> Nitrite + 3 NADH + 3 H+ (R00787, EC 1.7.1.15). Catalysed by nitrite reductase (NADH) large subunit: CK627_02845; nitrite reductase (NADH) small subunit: nirD (CK627_02850). Alternatively: Ammonia + 2 H2O + 6 Ferricytochrome c <=> Nitrite + 6 Ferrocytochrome c + 6 H+ (R05712, EC 1.7.2.2). Catalysed by nitrite reductase (cytochrome c-552): nrfA (CK627_16195).

This pathway is Nitrogen cycle - Aeromonas dhakensis.
KEGG pathway adh01310
Class: Pathway map

Modules complete in this genome:
- Dissimilatory nitrate reduction, nitrate => ammonia (M00530)
